39778.224 (emmamglass/PATHGENN): Thiamine metabolism
Organism: Veillonella dispar
8 reactions and 8 genes.
The model file names no subsystems; reactions are grouped by the subsystem or pathway that their identifiers have in BiGG, VMH, KEGG or MetaCyc, so a group may be only a fragment of its pathway.
The model names genes by KEGG entries, such as vdn:NCTC11831_00324. These are probably homologs, not this organism's own genes.

1. 1-Deoxy-D-Xylulose-5-Phosphate Synthase, EC 2.2.1.7
   Pyruvate + H+ + Glyceraldehyde3-phosphate -> CO2 + 1-deoxy-D-xylulose5-phosphate  (cytosol)
   Genes: vdn:NCTC11831_00324

2. Hydroxyethylthiazole Kinase, EC 2.7.1.50
   4-Methyl-5--2-hydroxyethyl-thiazole + ATP <-> 4-Methyl-5--2-phosphoethyl-thiazole + ADP + H+  (cytosol)
   Genes: vdn:NCTC11831_00305

3. 2-Methyl-4-Amino-5-Hydroxymethylpyrimidine-Diphosphate:4-Methyl-5-(2-Phosphoethyl)-Thiazole 2-Methyl-4-Aminopyridine-5-Methenyltransferase, EC 2.5.1.3
   4-Methyl-5--2-phosphoethyl-thiazole + 4-Amino-2-methyl-5-diphosphomethylpyrimidine + H+ -> PPi + Thiamine phosphate  (cytosol)

4. ATP:thiamin-phosphate phosphotransferase, EC 2.7.4.16
   Thiamine phosphate + ATP -> TPP + ADP  (cytosol)
   Genes: vdn:NCTC11831_00854 or beba:BWI17_18865

5. Thiamin Diphosphate Phosphohydrolase, EC 3.6.1.15
   H2O + TPP <-> Phosphate + H+ + Thiamine phosphate  (cytosol)
   Genes: vdn:NCTC11831_01091 or psuu:Psuf_007680

6. Rxnqt-4191.D, EC 3.1.3.-, 3.1.3.100, 3.1.3.2
   H2O + Thiamine phosphate -> Thiamin + Phosphate + H+  (cytosol)
   Genes: vdn:NCTC11831_01091 or llm:llmg_1854 or psuu:Psuf_007680

7. Hydroxymethylpyrimidine Kinase (Phosphorylating), EC 2.7.1.49
   Toxopyrimidine + ATP <-> ADP + H+ + 4-Amino-5-phosphomethyl-2-methylpyrimidine  (cytosol)
   Genes: vdn:NCTC11831_00304

8. Hydroxymethylpyrimidine Phosphokinase, EC 2.7.4.7
   4-Amino-5-phosphomethyl-2-methylpyrimidine + ATP <-> 4-Amino-2-methyl-5-diphosphomethylpyrimidine + ADP  (cytosol)
   Genes: vdn:NCTC11831_00304

Genes: vdn:NCTC11831_00854, beba:BWI17_18865, vdn:NCTC11831_01091, llm:llmg_1854, psuu:Psuf_007680, vdn:NCTC11831_00324, vdn:NCTC11831_00305, vdn:NCTC11831_00304